ATP-driven transport in an organism or community that the file does not name
Subsystem of P2_G9 (Mvgnu/glyclact), a genome-scale metabolic model of an organism or community that the file does not name. It holds 10 reactions and 4 genes.
The model file names no subsystems; reactions are grouped by the subsystem or pathway that their identifiers have in BiGG, VMH, KEGG or MetaCyc, so a group may be only a fragment of its pathway.

- L-Arginine [extracellular space] + ATP [cytosol] + H2O [cytosol] => ADP [cytosol] + L-Arginine [cytosol] + H+ [cytosol] + Phosphate [cytosol]. L-arginine transport via ABC system (EC 3.6.3.21), encoded by KEHDBFFF_00626 or KEHDBFFF_01189 or KEHDBFFF_01190 or (KEHDBFFF_01189 and KEHDBFFF_01190).
- L-Asparagine [extracellular space] + ATP [cytosol] + H2O [cytosol] => ADP [cytosol] + L-Asparagine [cytosol] + H+ [cytosol] + Phosphate [cytosol]. L-asparagine transport via ABC system, encoded by KEHDBFFF_00626 or KEHDBFFF_01189 or KEHDBFFF_01190.
- ATP [cytosol] + Glycine [extracellular space] + H2O [cytosol] => ADP [cytosol] + Glycine [cytosol] + H+ [cytosol] + Phosphate [cytosol]. Glycine transport via ABC system, encoded by KEHDBFFF_00626 or KEHDBFFF_01189 or KEHDBFFF_01190.
- ATP [cytosol] + H2O [cytosol] + L-Lysine [extracellular space] => ADP [cytosol] + H+ [cytosol] + L-Lysine [cytosol] + Phosphate [cytosol]. L-lysine transport via ABC system (EC 3.6.3.21), encoded by KEHDBFFF_00626 or KEHDBFFF_01189 or KEHDBFFF_01190.
- ATP [cytosol] + H2O [cytosol] + Sodium [extracellular space] => ADP [cytosol] + H+ [cytosol] + Sodium [cytosol] + Phosphate [cytosol]. NAabc, encoded by KEHDBFFF_00516.
- ATP [cytosol] + H2O [cytosol] + L-Phenylalanine [extracellular space] => ADP [cytosol] + H+ [cytosol] + L-Phenylalanine [cytosol] + Phosphate [cytosol]. PHEabc, encoded by KEHDBFFF_00626 or KEHDBFFF_01189 or KEHDBFFF_01190.
- ATP [cytosol] + H2O [cytosol] + L-Serine [extracellular space] => ADP [cytosol] + H+ [cytosol] + Phosphate [cytosol] + L-Serine [cytosol]. L-serine transport via ABC system, encoded by KEHDBFFF_00626 or KEHDBFFF_01189 or KEHDBFFF_01190.
- ATP [cytosol] + H2O [cytosol] + L-Threonine [extracellular space] => ADP [cytosol] + H+ [cytosol] + Phosphate [cytosol] + L-Threonine [cytosol]. L-threonine transport via ABC system, encoded by KEHDBFFF_00626 or KEHDBFFF_01189 or KEHDBFFF_01190.
- ATP [cytosol] + H2O [cytosol] + L-Tryptophan [extracellular space] => ADP [cytosol] + H+ [cytosol] + Phosphate [cytosol] + L-Tryptophan [cytosol]. TRPabc, encoded by KEHDBFFF_00626 or KEHDBFFF_01189 or KEHDBFFF_01190.
- ATP [cytosol] + H2O [cytosol] + L-Tyrosine [extracellular space] => ADP [cytosol] + H+ [cytosol] + Phosphate [cytosol] + L-Tyrosine [cytosol]. TYRabc, encoded by KEHDBFFF_00626 or KEHDBFFF_01189 or KEHDBFFF_01190.

Genes: KEHDBFFF_00626, KEHDBFFF_01189, KEHDBFFF_01190, KEHDBFFF_00516